A KEGG organism pathway
Organism: Clostridium beijerinckii NCIMB 14988 (Prokaryotes > Bacteria > Clostridia > Clostridium)
Projected from a reference pathway through KEGG orthologs, so not all of it need apply to this organism.

## Reactions
  Acetyl-CoA => Acetoacetyl-CoA. 2 Acetyl-CoA <=> CoA + Acetoacetyl-CoA (R00238, EC 2.3.1.9). Catalysed by acetyl-CoA C-acetyltransferase: LF65_00469, LF65_04088.
  (R)-3-Hydroxybutanoyl-CoA => Crotonoyl-CoA. (R)-3-Hydroxybutanoyl-CoA <=> Crotonoyl-CoA + H2O (R03027, EC 4.2.1.55). Catalysed by 3-hydroxybutyryl-CoA dehydratase: LF65_02210, LF65_03834.
  2-Phosphoglycolate => Glycolate. 2-Phosphoglycolate + H2O <=> Glycolate + Orthophosphate (R01334, EC 3.1.3.18). Catalysed by phosphoglycolate phosphatase: LF65_03210, LF65_04227.
  Glycine => L-Serine. 5,10-Methylenetetrahydrofolate + Glycine + H2O <=> Tetrahydrofolate + L-Serine (R00945, EC 2.1.2.1). Catalysed by glycine hydroxymethyltransferase: LF65_02028.
  L-Glutamate => L-Glutamine. ATP + L-Glutamate + Ammonia <=> ADP + Orthophosphate + L-Glutamine (R00253, EC 6.3.1.2). Catalysed by glutamine synthetase: LF65_00510, LF65_04715.
  D-Glycerate => 2-Phospho-D-glycerate. D-Glycerate + ATP <=> 2-Phospho-D-glycerate + ADP (R08572, EC 2.7.1.165). Catalysed by glycerate 2-kinase: LF65_05012.
  4-Hydroxy-2-oxoglutarate <=> Pyruvate + Glyoxylate (R00470, EC 4.1.3.42). Catalysed by 2-dehydro-3-deoxyphosphogluconate aldolase / (4S)-4-hydroxy-2-oxoglutarate aldolase: LF65_00529, LF65_01996, LF65_02490, LF65_03599, LF65_03623.
  Ethylene glycol <=> Glycolaldehyde. Ethylene glycol + NAD+ <=> Glycolaldehyde + NADH + H+ (R01781, EC 1.1.1.77). Catalysed by lactaldehyde reductase: LF65_00522.

The pathway described above: Glyoxylate and dicarboxylate metabolism - Clostridium beijerinckii NCIMB 14988
KEGG pathway cbei00630
Class: Metabolism > Carbohydrate metabolism
